bin15_IDBA_re-assembly_contigs.fa_assembly.RAST.mdl (vicru93/Community-scale-metabolic-modelling-in-AD): Synthesis and degradation of ketone bodies
Organism: an organism or community that the file does not name
3 reactions.
The model file names no subsystems; reactions are grouped by the subsystem or pathway that their identifiers have in BiGG, VMH, KEGG or MetaCyc, so a group may be only a fragment of its pathway.

1. acetyl-CoA:acetoacetyl-CoA C-acetyltransferase (thioester-hydrolysing, carboxymethyl-forming), EC 4.1.3.5, 2.3.3.10
   H2O + Acetyl-CoA + Acetoacetyl-CoA => HMG-CoA + CoA + H+  (cytosol)

2. succinyl-CoA:acetoacetate CoA-transferase, EC 2.8.3.5
   Succinate + Acetoacetyl-CoA => Acetoacetate + Succinyl-CoA  (cytosol)

3. (S)-3-hydroxy-3-methylglutaryl-CoA acetoacetate-lyase (acetyl-CoA-forming), EC 4.1.3.4
   Acetyl-CoA + Acetoacetate => HMG-CoA  (cytosol)